Pathway: Microbial metabolism in diverse environments - Streptococcus porcinus
KEGG pathway spoc01120
Organism: Streptococcus porcinus (Prokaryotes > Bacteria > Bacilli > Streptococcus)
Derived from the reference map by orthology, which does not show that the pathway is active here.
Class: Pathway map

[Pentose phosphate pathway, non-oxidative phase, fructose-6P => ribose-5P (module M00007, complete in this genome)]
Step 1: D-Fructose 6-phosphate + D-Glyceraldehyde 3-phosphate <=> D-Erythrose 4-phosphate + D-Xylulose 5-phosphate (R01067, EC 2.2.1.1). Catalysed by transketolase: tkt (NCTC10925_01551).
Step 2: D-Erythrose 4-phosphate + D-Fructose 6-phosphate <=> Sedoheptulose 7-phosphate + D-Glyceraldehyde 3-phosphate. Sedoheptulose 7-phosphate + D-Glyceraldehyde 3-phosphate <=> D-Erythrose 4-phosphate + D-Fructose 6-phosphate (R08575, EC 2.2.1.2). Catalysed by transaldolase: mipB (NCTC10925_00195), tal_1 (NCTC10925_00339), tal_2 (NCTC10925_01552).
Step 3: Sedoheptulose 7-phosphate + D-Glyceraldehyde 3-phosphate <=> D-Ribose 5-phosphate + D-Xylulose 5-phosphate (R01641, EC 2.2.1.1). Catalysed by transketolase: tkt.
Step 4: D-Xylulose 5-phosphate <=> D-Ribulose 5-phosphate. D-Ribulose 5-phosphate <=> D-Xylulose 5-phosphate (R01529, EC 5.1.3.1). Catalysed by ribulose-phosphate 3-epimerase: rpe_1 (NCTC10925_00224), rpe_2 (NCTC10925_01758).
Step 5: D-Ribulose 5-phosphate <=> D-Ribose 5-phosphate. D-Ribose 5-phosphate <=> D-Ribulose 5-phosphate (R01056, EC 5.3.1.6). Catalysed by ribose 5-phosphate isomerase A: rpiA (NCTC10925_00812).

[Ascorbate degradation, ascorbate => D-xylulose-5P (module M00550, complete in this genome)]
Step 1: Ascorbate <=> L-Ascorbate 6-phosphate. Protein N(pi)-phospho-L-histidine + Ascorbate <=> Protein histidine + L-Ascorbate 6-phosphate (R07671, EC 2.7.1.194). Catalysed by ascorbate PTS system EIIA or EIIAB component: ulaC_1 (NCTC10925_00336), ulaC_2 (NCTC10925_01832); ascorbate PTS system EIIB component: ulaB_1 (NCTC10925_00337), ulaB_2 (NCTC10925_01833); ascorbate PTS system EIIC component: ulaA_1 (NCTC10925_00338), ulaA_2 (NCTC10925_01834).
Step 2: L-Ascorbate 6-phosphate <=> 3-Dehydro-L-gulonate 6-phosphate. L-Ascorbate 6-phosphate + H2O <=> 3-Dehydro-L-gulonate 6-phosphate (R07677, EC 3.1.1.-). Catalysed by L-ascorbate 6-phosphate lactonase: ulaG (NCTC10925_01820).
Step 3: 3-Dehydro-L-gulonate 6-phosphate <=> L-Xylulose 5-phosphate. 3-Dehydro-L-gulonate 6-phosphate + H+ <=> L-Xylulose 5-phosphate + CO2 (R07125, EC 4.1.1.85). Catalysed by 3-dehydro-L-gulonate-6-phosphate decarboxylase: ulaD_2 (NCTC10925_01831).
Step 4: L-Xylulose 5-phosphate <=> L-Ribulose 5-phosphate. L-Ribulose 5-phosphate <=> L-Xylulose 5-phosphate (R03244, EC 5.1.3.22). Catalysed by L-ribulose-5-phosphate 3-epimerase: ulaD_1 (NCTC10925_01830).
Step 5: L-Ribulose 5-phosphate <=> D-Xylulose 5-phosphate (R05850, EC 5.1.3.4). Catalysed by L-ribulose-5-phosphate 4-epimerase: araD (NCTC10925_01829).

[Phosphate acetyltransferase-acetate kinase pathway, acetyl-CoA => acetate (module M00579, complete in this genome)]
Step 1: Acetyl-CoA <=> Acetyl phosphate. Acetyl-CoA + Orthophosphate <=> CoA + Acetyl phosphate (R00230, EC 2.3.1.8). Catalysed by phosphate acetyltransferase: pta_2 (NCTC10925_00995).
Step 2: Acetyl phosphate <=> Acetate. ATP + Acetate <=> ADP + Acetyl phosphate (R00315, EC 2.7.2.1). Catalysed by acetate kinase: ackA (NCTC10925_00149).

[Reductive pentose phosphate cycle (Calvin cycle) (module M00165, partly present)]
Step 1: CO2 + D-Ribulose 1,5-bisphosphate <=> 3-Phospho-D-glycerate. Reaction R00024. No gene is listed for this step.
Step 2: 3-Phospho-D-glycerate <=> 3-Phospho-D-glyceroyl phosphate. ATP + 3-Phospho-D-glycerate <=> ADP + 3-Phospho-D-glyceroyl phosphate (R01512, EC 2.7.2.3). Catalysed by phosphoglycerate kinase: pgk (NCTC10925_01747).
Step 3: 3-Phospho-D-glyceroyl phosphate <=> D-Glyceraldehyde 3-phosphate. D-Glyceraldehyde 3-phosphate + Orthophosphate + NAD+ <=> 3-Phospho-D-glyceroyl phosphate + NADH + H+ (R01061, EC 1.2.1.12). Catalysed by glyceraldehyde 3-phosphate dehydrogenase (phosphorylating): gapA (NCTC10925_01749).
Step 4: D-Glyceraldehyde 3-phosphate <=> Glycerone phosphate (R01015, EC 5.3.1.1). Catalysed by triosephosphate isomerase (TIM): NCTC10925_00210, tpiA (NCTC10925_01241).
Step 5: D-Glyceraldehyde 3-phosphate + Glycerone phosphate <=> D-Fructose 1,6-bisphosphate. D-Fructose 1,6-bisphosphate <=> Glycerone phosphate + D-Glyceraldehyde 3-phosphate (R01068, EC 4.1.2.13). Catalysed by fructose-bisphosphate aldolase, class II: fba_1 (NCTC10925_00209), fba_2 (NCTC10925_00394).
Step 6: D-Fructose 1,6-bisphosphate <=> D-Fructose 6-phosphate. D-Fructose 1,6-bisphosphate + H2O <=> D-Fructose 6-phosphate + Orthophosphate (R00762, EC 3.1.3.11). Catalysed by fructose-1,6-bisphosphatase III: fbp (NCTC10925_01228).
Step 7: D-Fructose 6-phosphate + D-Glyceraldehyde 3-phosphate <=> D-Erythrose 4-phosphate + D-Xylulose 5-phosphate. Reaction R01067 (tkt), as in step 1 of module M00007.
Step 8: D-Erythrose 4-phosphate + Glycerone phosphate <=> Sedoheptulose 1,7-bisphosphate. Sedoheptulose 1,7-bisphosphate <=> Glycerone phosphate + D-Erythrose 4-phosphate (R01829, EC 4.1.2.13). Catalysed by fructose-bisphosphate aldolase, class II: fba_1, fba_2.
Step 9: From the product of step 7: D-Erythrose 4-phosphate + D-Fructose 6-phosphate <=> Sedoheptulose 7-phosphate + D-Glyceraldehyde 3-phosphate. Reaction R08575 (mipB, tal_1, tal_2), as in step 2 of module M00007.
Step 10: From the product of step 8: Sedoheptulose 1,7-bisphosphate <=> Sedoheptulose 7-phosphate. Reaction R01845. No gene is listed for this step.
Step 11: Sedoheptulose 7-phosphate + D-Glyceraldehyde 3-phosphate <=> D-Ribose 5-phosphate + D-Xylulose 5-phosphate. Reaction R01641 (tkt), as in step 3 of module M00007.
Step 12: D-Ribose 5-phosphate <=> D-Ribulose 5-phosphate. Reaction R01056 (rpiA), as in step 5 of module M00007.
Step 13: From the product of step 11: D-Xylulose 5-phosphate <=> D-Ribulose 5-phosphate. Reaction R01529 (rpe_1, rpe_2), as in step 4 of module M00007.
Step 14: D-Ribulose 5-phosphate <=> D-Ribulose 1,5-bisphosphate. Reaction R01523. No gene is listed for this step.

[Pentose phosphate pathway (Pentose phosphate cycle) (module M00004, partly present)]
Step 1: beta-D-Glucose 6-phosphate <=> D-Glucono-1,5-lactone 6-phosphate. Reaction R02736 or R10907. No gene is listed for this step.
Step 2: D-Glucono-1,5-lactone 6-phosphate <=> 6-Phospho-D-gluconate. D-Glucono-1,5-lactone 6-phosphate + H2O <=> 6-Phospho-D-gluconate (R02035, EC 3.1.1.31). Catalysed by 6-phosphogluconolactonase: NCTC10925_00755.
Step 3: 6-Phospho-D-gluconate <=> D-Ribulose 5-phosphate. Reaction R01528 or R10221. No gene is listed for this step.
Step 4: D-Ribulose 5-phosphate <=> D-Xylulose 5-phosphate. Reaction R01529 (rpe_1, rpe_2), as in step 4 of module M00007.
Step 5: From the product of step 3: D-Ribulose 5-phosphate <=> D-Ribose 5-phosphate. Reaction R01056 (rpiA), as in step 5 of module M00007.
Step 6: D-Ribose 5-phosphate + D-Xylulose 5-phosphate <=> Sedoheptulose 7-phosphate + D-Glyceraldehyde 3-phosphate. Reaction R01641 (tkt), as in step 3 of module M00007.
Step 7: Sedoheptulose 7-phosphate + D-Glyceraldehyde 3-phosphate <=> D-Erythrose 4-phosphate + D-Fructose 6-phosphate. Reaction R08575 (mipB, tal_1, tal_2), as in step 2 of module M00007.
Step 8: D-Erythrose 4-phosphate + D-Xylulose 5-phosphate <=> D-Fructose 6-phosphate + D-Glyceraldehyde 3-phosphate. Reaction R01067 (tkt), as in step 1 of module M00007.
Step 9: D-Fructose 6-phosphate <=> alpha-D-Glucose 6-phosphate. alpha-D-Glucose 6-phosphate <=> D-Fructose 6-phosphate (R13199, EC 5.3.1.9). Catalysed by glucose-6-phosphate isomerase: pgi (NCTC10925_01806).
Step 10: alpha-D-Glucose 6-phosphate <=> beta-D-Glucose 6-phosphate (R02739, EC 5.3.1.9). Catalysed by glucose-6-phosphate isomerase: pgi.

[Semi-phosphorylative Entner-Doudoroff pathway, gluconate => glycerate-3P (module M00308, partly present)]
Step 1: D-Gluconic acid <=> 2-Dehydro-3-deoxy-D-gluconate. Reaction R01538. No gene is listed for this step.
Step 2: 2-Dehydro-3-deoxy-D-gluconate <=> 2-Dehydro-3-deoxy-6-phospho-D-gluconate. ATP + 2-Dehydro-3-deoxy-D-gluconate <=> ADP + 2-Dehydro-3-deoxy-6-phospho-D-gluconate (R01541, EC 2.7.1.45). Catalysed by 2-dehydro-3-deoxygluconokinase: iolC (NCTC10925_00619).
Step 3: 2-Dehydro-3-deoxy-6-phospho-D-gluconate <=> D-Glyceraldehyde 3-phosphate + Pyruvate (R05605, EC 4.1.2.14). Catalysed by 2-dehydro-3-deoxyphosphogluconate aldolase / (4S)-4-hydroxy-2-oxoglutarate aldolase: dgoA (NCTC10925_00622).
Step 4: D-Glyceraldehyde 3-phosphate <=> 3-Phospho-D-glyceroyl phosphate. Reaction R01061 (gapA), as in step 3 of module M00165.
Step 5: 3-Phospho-D-glyceroyl phosphate <=> 3-Phospho-D-glycerate. Reaction R01512 (pgk), as in step 2 of module M00165.

[Formaldehyde assimilation, ribulose monophosphate pathway (module M00345, partly present)]
Step 1: D-Ribulose 5-phosphate + Formaldehyde <=> D-arabino-Hex-3-ulose 6-phosphate. Reaction R05338. No gene is listed for this step.
Step 2: D-arabino-Hex-3-ulose 6-phosphate <=> D-Fructose 6-phosphate (R05339, EC 5.3.1.27). Catalysed by 6-phospho-3-hexuloisomerase: hxlB (NCTC10925_00226).
Step 3: D-Fructose 6-phosphate <=> D-Fructose 1,6-bisphosphate. ATP + D-Fructose 6-phosphate <=> ADP + D-Fructose 1,6-bisphosphate (R00756, EC 2.7.1.11). Catalysed by 6-phosphofructokinase 1: pfkA (NCTC10925_00860).
Step 4: D-Fructose 1,6-bisphosphate <=> D-Glyceraldehyde 3-phosphate. Reaction R01068 (fba_1, fba_2), as in step 5 of module M00165.

[C4-dicarboxylic acid cycle, phosphoenolpyruvate carboxykinase type (module M00170, partly present)]
Step 1: Phosphoenolpyruvate <=> Oxaloacetate. Orthophosphate + Oxaloacetate <=> H2O + Phosphoenolpyruvate + CO2 (R00345, EC 4.1.1.31). Catalysed by phosphoenolpyruvate carboxylase: ppc (NCTC10925_01244).
Step 2: Oxaloacetate <=> L-Aspartate. Reaction R00355. No gene is listed for this step.
Step 3: L-Aspartate <=> Oxaloacetate. Reaction R00355. No gene is listed for this step.
Step 4: Oxaloacetate <=> Phosphoenolpyruvate. ATP + Oxaloacetate <=> ADP + Phosphoenolpyruvate + CO2 (R00341, EC 4.1.1.49). Catalysed by phosphoenolpyruvate carboxykinase (ATP): NCTC10925_01690.

[Further reactions]
* Acetyl-CoA <=> Malonyl-CoA. ATP + Acetyl-CoA + HCO3- <=> ADP + Orthophosphate + Malonyl-CoA (R00742, EC 6.4.1.2). Catalysed by acetyl-CoA carboxylase, biotin carboxylase subunit: accC (NCTC10925_01608); acetyl-CoA carboxylase carboxyl transferase subunit alpha: accA (NCTC10925_01606); acetyl-CoA carboxylase carboxyl transferase subunit beta: accD (NCTC10925_01607); acetyl-CoA carboxylase biotin carboxyl carrier protein: fabE (NCTC10925_01610).
* 2-Hydroxymuconate <=> gamma-Oxalocrotonate (R03966, EC 5.3.2.6). Catalysed by 4-oxalocrotonate tautomerase: xylH (NCTC10925_00984).
* Acetaldehyde <=> Acetyl-CoA. Acetaldehyde + CoA + NAD+ <=> Acetyl-CoA + NADH + H+ (R00228, EC 1.2.1.10). Catalysed by acetaldehyde dehydrogenase / alcohol dehydrogenase: adhE (NCTC10925_00067).
* 2-Hydroxy-5-methyl-cis,cis-muconate <=> 2-Oxo-5-methyl-cis-muconate (R05389, EC 5.3.2.6). Catalysed by 4-oxalocrotonate tautomerase: xylH.
* Pyruvate <=> Phosphoenolpyruvate. ATP + Pyruvate + Orthophosphate <=> AMP + Phosphoenolpyruvate + Diphosphate (R00206, EC 2.7.9.1). Catalysed by pyruvate, orthophosphate dikinase: ppdK (NCTC10925_01634).
* 2-Oxoglutarate <=> L-Glutamate. L-Glutamate + NADP+ + H2O <=> 2-Oxoglutarate + Ammonia + NADPH + H+ (R00248, EC 1.4.1.4). Catalysed by glutamate dehydrogenase (NADP+): gdh (NCTC10925_01067).
* 5-Oxopentanoate <=> Glutarate. 5-Oxopentanoate + NAD+ + H2O <=> Glutarate + NADH + H+ (R02401, EC 1.2.1.20). Catalysed by succinate-semialdehyde dehydrogenase / glutarate-semialdehyde dehydrogenase: gabD1 (NCTC10925_00806).
* Glycine <=> L-Serine. 5,10-Methylenetetrahydrofolate + Glycine + H2O <=> Tetrahydrofolate + L-Serine (R00945, EC 2.1.2.1). Catalysed by glycine hydroxymethyltransferase: glyA (NCTC10925_00979).
* 2-Phospho-D-glycerate <=> Phosphoenolpyruvate. 2-Phospho-D-glycerate <=> Phosphoenolpyruvate + H2O (R00658, EC 4.2.1.11). Catalysed by enolase 1/2/3: eno (NCTC10925_01186).
* (3S)-3-Hydroxyadipyl-CoA <=> 3-Oxoadipyl-CoA. (3S)-3-Hydroxyadipyl-CoA + NAD+ <=> 3-Oxoadipyl-CoA + NADH + H+ (R06941, EC 1.1.1.157). Catalysed by 3-hydroxybutyryl-CoA dehydrogenase: paaH (NCTC10925_01637).
* Formate + Tetrahydrofolate <=> 10-Formyltetrahydrofolate. Tetrahydrofolate + Formate + ATP <=> ADP + Orthophosphate + 10-Formyltetrahydrofolate (R00943, EC 6.3.4.3). Catalysed by formate--tetrahydrofolate ligase: fhs1 (NCTC10925_00921), fhs (NCTC10925_01267).
* 10-Formyltetrahydrofolate <=> 5,10-Methenyltetrahydrofolate. 5,10-Methenyltetrahydrofolate + H2O <=> 10-Formyltetrahydrofolate + H+ (R01655, EC 3.5.4.9). Catalysed by methylenetetrahydrofolate dehydrogenase (NADP+) / methenyltetrahydrofolate cyclohydrolase: folD (NCTC10925_00551).
* 5,10-Methenyltetrahydrofolate <=> 5,10-Methylenetetrahydrofolate. 5,10-Methylenetetrahydrofolate + NADP+ <=> 5,10-Methenyltetrahydrofolate + NADPH (R01220, EC 1.5.1.5). Catalysed by methylenetetrahydrofolate dehydrogenase (NADP+) / methenyltetrahydrofolate cyclohydrolase: folD.
* Coenzyme F420-0 <=> Coenzyme F420-1. Coenzyme F420-0 + GTP + L-Glutamate <=> Coenzyme F420-1 + GDP + Orthophosphate (R09399, EC 6.3.2.31). Catalysed by coenzyme F420-0:L-glutamate ligase / coenzyme F420-1:gamma-L-glutamate ligase: NCTC10925_01043.
* Coenzyme F420-1 <=> Coenzyme F420. Coenzyme F420-1 + GTP + L-Glutamate <=> Coenzyme F420 + GDP + Orthophosphate (R09400, EC 6.3.2.34). Catalysed by coenzyme F420-0:L-glutamate ligase / coenzyme F420-1:gamma-L-glutamate ligase: NCTC10925_01043.
* L-Aspartate <=> 4-Phospho-L-aspartate. ATP + L-Aspartate <=> ADP + 4-Phospho-L-aspartate (R00480, EC 2.7.2.4). Catalysed by aspartate kinase: thrA (NCTC10925_00378).
* 4-Phospho-L-aspartate <=> L-Aspartate 4-semialdehyde. L-Aspartate 4-semialdehyde + Orthophosphate + NADP+ <=> 4-Phospho-L-aspartate + NADPH + H+ (R02291, EC 1.2.1.11). Catalysed by aspartate-semialdehyde dehydrogenase: asd (NCTC10925_00924).
* D-Galacturonate <=> D-Tagaturonate (R01983, EC 5.3.1.12). Catalysed by glucuronate isomerase: uxaC (NCTC10925_00623).
* Pyruvate <=> Phosphoenolpyruvate. ATP + Pyruvate <=> ADP + Phosphoenolpyruvate (R00200, EC 2.7.1.40). Catalysed by pyruvate kinase: pyk (NCTC10925_00861).
* Pyruvate <=> Acetyl-CoA. Pyruvate + CoA + NAD+ <=> Acetyl-CoA + CO2 + NADH + H+ (R00209, EC 1.2.1.104). Catalysed by pyruvate dehydrogenase E1 component subunit alpha: acoA_1 (NCTC10925_00395), acoA_2 (NCTC10925_00769); pyruvate dehydrogenase E1 component subunit beta: pdhB (NCTC10925_00396), bfmBAB (NCTC10925_00770); dihydrolipoyl dehydrogenase: lpd (NCTC10925_00398), NCTC10925_00772; pyruvate dehydrogenase E2 component (dihydrolipoyllysine-residue acetyltransferase): acoC (NCTC10925_00397), pdhC (NCTC10925_00771).
* Pyruvate <=> Acetyl-CoA. Acetyl-CoA + Formate <=> CoA + Pyruvate (R00212, EC 2.3.1.54). Catalysed by formate C-acetyltransferase: pfl (NCTC10925_01680).
* Succinate semialdehyde <=> Succinate. Succinate semialdehyde + NAD+ + H2O <=> Succinate + NADH + H+ (R00713, EC 1.2.1.16). Catalysed by succinate-semialdehyde dehydrogenase / glutarate-semialdehyde dehydrogenase: gabD1.
* Succinate semialdehyde <=> Succinate. Succinate semialdehyde + NADP+ + H2O <=> Succinate + NADPH + H+ (R00714, EC 1.2.1.16, 1.2.1.79). Catalysed by succinate-semialdehyde dehydrogenase / glutarate-semialdehyde dehydrogenase: gabD1.
* (S)-3-Hydroxybutanoyl-CoA <=> Acetoacetyl-CoA. (S)-3-Hydroxybutanoyl-CoA + NADP+ <=> Acetoacetyl-CoA + NADPH + H+ (R01976, EC 1.1.1.157). Catalysed by 3-hydroxybutyryl-CoA dehydrogenase: paaH.
* 2-Oxoglutarate <=> Succinyl-CoA. 2-Oxoglutarate + CoA + NAD+ <=> Succinyl-CoA + CO2 + NADH + H+ (R08549, EC 1.2.1.105). Catalysed by dihydrolipoyl dehydrogenase: lpd, NCTC10925_00772.
* 3-Phospho-D-glycerate <=> 3-Phosphonooxypyruvate. 3-Phospho-D-glycerate + NAD+ <=> 3-Phosphonooxypyruvate + NADH + H+ (R01513, EC 1.1.1.95). Catalysed by D-3-phosphoglycerate dehydrogenase / 2-oxoglutarate reductase: serA (NCTC10925_01402).
* D-Glyceraldehyde 3-phosphate <=> 3-Phospho-D-glycerate. D-Glyceraldehyde 3-phosphate + NADP+ + H2O <=> 3-Phospho-D-glycerate + NADPH + H+ (R01058, EC 1.2.1.9). Catalysed by glyceraldehyde-3-phosphate dehydrogenase (NADP+): gapN (NCTC10925_00607).
* D-Ribose 5-phosphate <=> 5-Phospho-alpha-D-ribose 1-diphosphate. ATP + D-Ribose 5-phosphate <=> AMP + 5-Phospho-alpha-D-ribose 1-diphosphate (R01049, EC 2.7.6.1). Catalysed by ribose-phosphate pyrophosphokinase: prs (NCTC10925_00053), prsA2 (NCTC10925_01000).
* Glutaconyl-1-CoA <=> Crotonoyl-CoA. Glutaconyl-1-CoA <=> Crotonoyl-CoA + CO2 (R03028, EC 1.3.8.6, 7.2.4.5). Catalysed by carboxybiotin decarboxylase: oadB (NCTC10925_01697); glutaconyl-CoA/methylmalonyl-CoA decarboxylase subunit gamma: gcdC (NCTC10925_01698).
* L-Serine <=> O-Acetyl-L-serine. L-Serine + Acetyl-CoA <=> O-Acetyl-L-serine + CoA (R00586, EC 2.3.1.30). Catalysed by serine O-acetyltransferase: cysE (NCTC10925_00342).
* Hydrogen sulfide + O-Acetyl-L-serine <=> Acetate + L-Cysteine. O-Acetyl-L-serine + Hydrogen sulfide <=> L-Cysteine + Acetate (R00897, EC 2.5.1.47). Catalysed by cysteine synthase: cysK (NCTC10925_01510).
* L-Serine <=> 5,10-Methylenetetrahydromethanopterin. L-Serine + 5,6,7,8-Tetrahydromethanopterin <=> 5,10-Methylenetetrahydromethanopterin + Glycine + H2O (R09099, EC 2.1.2.1). Catalysed by glycine hydroxymethyltransferase: glyA.
* 2-Phospho-D-glycerate <=> 3-Phospho-D-glycerate (R01518, EC 5.4.2.11). Catalysed by 2,3-bisphosphoglycerate-dependent phosphoglycerate mutase: gpmA_1 (NCTC10925_00567).
* alpha-D-Glucose 6-phosphate <=> beta-D-Fructose 6-phosphate (R02740, EC 5.3.1.9). Catalysed by glucose-6-phosphate isomerase: pgi.
* Ammonia <=> L-Glutamine. ATP + L-Glutamate + Ammonia <=> ADP + Orthophosphate + L-Glutamine (R00253, EC 6.3.1.2). Catalysed by glutamine synthetase: glnA (NCTC10925_01744).
* Acrylic acid <=> Acrylamide. Acrylic acid + Ammonia <=> Acrylamide + H2O (R05551, EC 3.5.1.4). Catalysed by amidase: nylA_1 (NCTC10925_00296), nylA_2 (NCTC10925_00839), gatA_2 (NCTC10925_01709).
* 3'-Phosphoadenylyl sulfate <=> Adenylyl sulfate. 3'-Phosphoadenylyl sulfate + H2O <=> Adenylyl sulfate + Orthophosphate (R00508, EC 3.1.3.7). Catalysed by bifunctional oligoribonuclease and PAP phosphatase NrnA: nrnA (NCTC10925_01202).
* Carbamoyl phosphate <=> Ammonia + CO2. ATP + Ammonia + HCO3- <=> ADP + Carbamoyl phosphate + H2O (R00150, EC 2.7.2.2). Catalysed by carbamate kinase: arcC1_1 (NCTC10925_00508), arcC1_2 (NCTC10925_01764).
* D-Glucose 1-phosphate <=> UDP-glucose. UTP + D-Glucose 1-phosphate <=> Diphosphate + UDP-glucose (R00289, EC 2.7.7.9). Catalysed by UTP--glucose-1-phosphate uridylyltransferase: hasC (NCTC10925_01797).
* UDP-glucose <=> UDP-glucuronate. UDP-glucose + H2O + 2 NAD+ <=> UDP-glucuronate + 2 NADH + 2 H+ (R00286, EC 1.1.1.22). Catalysed by UDPglucose 6-dehydrogenase: hasB (NCTC10925_01037).
* O-Phospho-L-serine <=> L-Serine. O-Phospho-L-serine + H2O <=> L-Serine + Orthophosphate (R00582, EC 3.1.3.3). Catalysed by phosphoserine phosphatase: serB (NCTC10925_01189).
* (R)-Lactate <=> Pyruvate. (R)-Lactate + NAD+ <=> Pyruvate + NADH + H+ (R00704, EC 1.1.1.28). Catalysed by D-lactate dehydrogenase: ldhD (NCTC10925_00940).
* Ethanol <=> Acetaldehyde. Ethanol + NAD+ <=> Acetaldehyde + NADH + H+ (R00754, EC 1.1.1.1). Catalysed by acetaldehyde dehydrogenase / alcohol dehydrogenase: adhE; alcohol dehydrogenase, propanol-preferring: adhA (NCTC10925_00122).
* D-Fructose 1-phosphate <=> Glycerone phosphate. D-Fructose 1-phosphate <=> Glycerone phosphate + D-Glyceraldehyde (R02568, EC 4.1.2.13). Catalysed by fructose-bisphosphate aldolase, class II: fba_1, fba_2.
* alpha-D-Glucose <=> beta-D-Glucose (R01602, EC 5.1.3.3). Catalysed by aldose 1-epimerase: galM (NCTC10925_01440).
* beta-D-Glucose <=> beta-D-Glucose 6-phosphate. ATP + beta-D-Glucose <=> ADP + beta-D-Glucose 6-phosphate (R01600, EC 2.7.1.2). Catalysed by glucokinase: glkA (NCTC10925_00532).
* alpha-D-Glucose <=> alpha-D-Glucose 6-phosphate. ATP + alpha-D-Glucose <=> ADP + alpha-D-Glucose 6-phosphate (R01786, EC 2.7.1.2). Catalysed by glucokinase: glkA.
* D-Glucose 1-phosphate <=> alpha-D-Glucose 6-phosphate (R00959, EC 5.4.2.2). Catalysed by phosphoglucomutase: pgmA (NCTC10925_00916).
* Butanal <=> Butanoyl-CoA. Butanal + CoA + NAD+ <=> Butanoyl-CoA + NADH + H+ (R01172, EC 1.2.1.10). Catalysed by acetaldehyde dehydrogenase / alcohol dehydrogenase: adhE.
* Benzoyl phosphate <=> Benzoate. Benzoyl phosphate + H2O <=> Benzoate + Orthophosphate (R01421, EC 3.6.1.7). Catalysed by acylphosphatase: acyP (NCTC10925_01461).
* D-Glucuronate <=> D-Fructuronate (R01482, EC 5.3.1.12). Catalysed by glucuronate isomerase: uxaC.
* L-Homoserine <=> O-Phospho-L-homoserine. ATP + L-Homoserine <=> ADP + O-Phospho-L-homoserine (R01771, EC 2.7.1.39). Catalysed by homoserine kinase: thrB (NCTC10925_01027).
* O-Phospho-L-homoserine <=> L-Threonine. O-Phospho-L-homoserine + H2O <=> L-Threonine + Orthophosphate (R01466, EC 4.2.3.1). Catalysed by threonine synthase: thrC (NCTC10925_00068).
* L-Homoserine <=> L-Aspartate 4-semialdehyde. L-Homoserine + NAD+ <=> L-Aspartate 4-semialdehyde + NADH + H+ (R01773, EC 1.1.1.3). Catalysed by homoserine dehydrogenase: hom (NCTC10925_01028).
* L-Homoserine <=> L-Aspartate 4-semialdehyde. L-Homoserine + NADP+ <=> L-Aspartate 4-semialdehyde + NADPH + H+ (R01775, EC 1.1.1.3). Catalysed by homoserine dehydrogenase: hom.
* L-Rhamnulose 1-phosphate <=> (S)-Lactaldehyde + Glycerone phosphate. L-Rhamnulose 1-phosphate <=> Glycerone phosphate + (S)-Lactaldehyde (R02263, EC 4.1.2.19). Catalysed by rhamnulose-1-phosphate aldolase: rhaD (NCTC10925_00517).
* (S)-Lactate <=> Pyruvate. (S)-Lactate + NAD+ <=> Pyruvate + NADH + H+ (R00703, EC 1.1.1.27). Catalysed by L-lactate dehydrogenase: ldh (NCTC10925_00974).
* N-Succinyl-LL-2,6-diaminoheptanedioate <=> LL-2,6-Diaminoheptanedioate. N-Succinyl-LL-2,6-diaminoheptanedioate + H2O <=> Succinate + LL-2,6-Diaminoheptanedioate (R02734, EC 3.5.1.18). Catalysed by succinyl-diaminopimelate desuccinylase: dapE_1 (NCTC10925_00121), dapE_2 (NCTC10925_01483).
* D-Fructose <=> D-Fructose 1-phosphate. Protein N(pi)-phospho-L-histidine + D-Fructose <=> Protein histidine + D-Fructose 1-phosphate (R03232, EC 2.7.1.202). Catalysed by fructose PTS system EIIBC or EIIC component: fruA_2 (NCTC10925_01075).
* 2-Carboxy-2,5-dihydro-5-oxofuran-2-acetate <=> 2-Oxo-2,3-dihydrofuran-5-acetate. 2-Carboxy-2,5-dihydro-5-oxofuran-2-acetate <=> 2-Oxo-2,3-dihydrofuran-5-acetate + CO2 (R03470, EC 4.1.1.44). Catalysed by 4-carboxymuconolactone decarboxylase: NCTC10925_00799.
* O-Phospho-L-serine <=> 3-Phosphonooxypyruvate. O-Phospho-L-serine + 2-Oxoglutarate <=> 3-Phosphonooxypyruvate + L-Glutamate (R04173, EC 2.6.1.52). Catalysed by phosphoserine aminotransferase: serC (NCTC10925_01404).
* trans-3-Chloro-2-propene-1-ol <=> trans-3-Chloroallyl aldehyde. trans-3-Chloro-2-propene-1-ol + NAD+ <=> trans-3-Chloroallyl aldehyde + NADH + H+ (R05233, EC 1.1.1.1). Catalysed by acetaldehyde dehydrogenase / alcohol dehydrogenase: adhE; alcohol dehydrogenase, propanol-preferring: adhA.
* cis-3-Chloro-2-propene-1-ol <=> cis-3-Chloroallyl aldehyde. cis-3-Chloro-2-propene-1-ol + NAD+ <=> cis-3-Chloroallyl aldehyde + NADH + H+ (R05234, EC 1.1.1.1). Catalysed by acetaldehyde dehydrogenase / alcohol dehydrogenase: adhE; alcohol dehydrogenase, propanol-preferring: adhA.
* D-Mannonate <=> 2-Dehydro-3-deoxy-D-gluconate. D-Mannonate <=> 2-Dehydro-3-deoxy-D-gluconate + H2O (R05606, EC 4.2.1.8). Catalysed by mannonate dehydratase: uxuA (NCTC10925_00624).
* 1-Hydroxymethylnaphthalene <=> 1-Naphthaldehyde. 1-Hydroxymethylnaphthalene + NAD+ <=> 1-Naphthaldehyde + NADH + H+ (R06917, EC 1.1.1.1). Catalysed by acetaldehyde dehydrogenase / alcohol dehydrogenase: adhE; alcohol dehydrogenase, propanol-preferring: adhA.
* (2-Naphthyl)methanol <=> 2-Naphthaldehyde. (2-Naphthyl)methanol + NAD+ <=> 2-Naphthaldehyde + NADH + H+ (R06927, EC 1.1.1.1). Catalysed by acetaldehyde dehydrogenase / alcohol dehydrogenase: adhE; alcohol dehydrogenase, propanol-preferring: adhA.
* 2-Phenylacetamide <=> Phenylacetic acid. 2-Phenylacetamide + H2O <=> Phenylacetic acid + Ammonia (R02540, EC 3.5.1.4). Catalysed by amidase: nylA_1, nylA_2, gatA_2.
* Benzamide <=> Benzoate. Benzamide + H2O <=> Benzoate + Ammonia (R05590, EC 3.5.1.4). Catalysed by amidase: nylA_1, nylA_2, gatA_2.
* scyllo-Inositol <=> 2,4,6/3,5-Pentahydroxycyclohexanone. scyllo-Inositol + NADP+ <=> 2,4,6/3,5-Pentahydroxycyclohexanone + NADPH + H+ (R09954, EC 1.1.1.-). Catalysed by scyllo-inositol 2-dehydrogenase (NADP+): ydgJ (NCTC10925_01380).

[Modules complete in this genome]
* Pentose phosphate pathway, non-oxidative phase, fructose-6P => ribose-5P (M00007)
* Ascorbate degradation, ascorbate => D-xylulose-5P (M00550)
* Phosphate acetyltransferase-acetate kinase pathway, acetyl-CoA => acetate (M00579)
